Cardiolipin Biosynthesis CL(20:0/20:0/20:0/20:1(11Z)) (SMP0099920, PW100943)

Organism: Drosophila melanogaster
Category: Metabolic

Steps
1. NADH + Dihydroxyacetone phosphate + Hydrogen Ion => NAD + Glycerol 3-phosphate; catalysed by Glycerol-3-phosphate dehydrogenase [NAD(+)], cytoplasmic (Gpdh)
2. Eicosanoyl-CoA + Glycerol 3-phosphate => Coenzyme A + LPA(20:0/0:0); catalysed by BcDNA.GH07066 (mino)
3. Eicosanoyl-CoA + LPA(20:0/0:0) => Coenzyme A + PA(20:0/20:0); catalysed by 1-acyl-sn-glycerol-3-phosphate acyltransferase (Agpat1)
4. Transport: PA(20:0/20:0) [Mitochondrial Outer Membrane] => PA(20:0/20:0) [Mitochondrial Inner Membrane]
5. Cytidine triphosphate + PA(20:0/20:0) => CDP-DG(20:0/20:0) + Pyrophosphate; catalysed by Phosphatidate cytidylyltransferase (CdsA-RA); EC 2.7.7.41
6. CDP-DG(20:0/20:0) + Glycerol 3-phosphate => Cytidine monophosphate + PGP(20:0/20:0); catalysed by CDP-diacylglycerol--glycerol-3-phosphate 3-phosphatidyltransferase (PL D); EC 2.7.8.5
7. Water + PGP(20:0/20:0) => PG(20:0/20:0) + Phosphate; catalysed by Phosphatidylglycerophosphatase and protein-tyrosine phosphatase 1 (PTPMT1)
8. CDP-DG(20:0/20:1(11Z)) + PG(20:0/20:0) => CL(20:0/20:0/20:0/20:1(11Z)) + Cytidine monophosphate; catalysed by Probable cardiolipin synthase (CMP-forming) (CLS)

Linked pathways
Glycolysis via Dihydroxyacetone phosphate

Proteins
Phosphatidate cytidylyltransferase (CdsA-RA, B6IDT4); BcDNA.GH07066 (mino, Q9Y137); 1-acyl-sn-glycerol-3-phosphate acyltransferase (Agpat1, Q9VYJ4); Glycerol-3-phosphate dehydrogenase [NAD(+)], cytoplasmic (Gpdh, Q9VML0); CDP-diacylglycerol--glycerol-3-phosphate 3-phosphatidyltransferase (PL D, Q9VE36); Phosphatidylglycerophosphatase and protein-tyrosine phosphatase 1 (PTPMT1, Q9VCI6); Probable cardiolipin synthase (CMP-forming) (CLS, Q9VBN4)

Metabolites
CDP-DG(20:0/20:0); CDP-DG(20:0/20:1(11Z)); CL(20:0/20:0/20:0/20:1(11Z)); Coenzyme A; Cytidine monophosphate; Cytidine triphosphate; Dihydroxyacetone phosphate; Eicosanoyl-CoA; Glycerol 3-phosphate; Hydrogen Ion; LPA(20:0/0:0); NAD; NADH; PA(20:0/20:0); PG(20:0/20:0); PGP(20:0/20:0); Phosphate; Pyrophosphate; Water

Summary
Cardiolipin (CL) is an important component of the inner mitochondrial membrane where it constitutes about 20% of the total lipid composition. It is essential for the optimal function of numerous enzymes that are involved in mitochondrial energy metabolism (Wikipedia). Cardiolipin biosynthesis occurs mainly in the mitochondria, but there also exists an alternative synthesis route for CDP-diacylglycerol that takes place in the endoplasmic reticulum. This second route may supplement this pathway. All membrane-localized enzymes are coloured dark green in the image. First, dihydroxyacetone phosphate (or glycerone phosphate) from glycolysis is used by the cytosolic enzyme glycerol-3-phosphate dehydrogenase [NAD(+)] to synthesize sn-glycerol 3-phosphate. Second, the mitochondrial outer membrane enzyme glycerol-3-phosphate acyltransferase esterifies an acyl-group to the sn-1 position of sn-glycerol 3-phosphate to form 1-acyl-sn-glycerol 3-phosphate (lysophosphatidic acid or LPA). Third, the enzyme 1-acyl-sn-glycerol-3-phosphate acyltransferase converts LPA into phosphatidic acid (PA or 1,2-diacyl-sn-glycerol 3-phosphate) by esterifying an acyl-group to the sn-2 position of the glycerol backbone. PA is then transferred to the inner mitochondrial membrane to continue cardiolipin synthesis. Fourth, magnesium-dependent phosphatidate cytidylyltransferase catalyzes the conversion of PA into CDP-diacylglycerol. Fifth, CDP-diacylglycerol--glycerol-3-phosphate 3-phosphatidyltransferase synthesizes phosphatidylglycerophosphate (PGP). Sixth, phosphatidylglycerophosphatase and protein-tyrosine phosphatase dephosphorylates PGP to form phosphatidylglycerol (PG). Last, cardiolipin synthase catalyzes the synthesis of cardiolipin by transferring a phosphatidyl group from a second CDP-diacylglycerol to PG. It requires a divalent metal cation cofactor.